# Carbon metabolism - Microbulbifer hydrolyticus
KEGG pathway mhyd01200
Organism: Microbulbifer hydrolyticus (Prokaryotes > Bacteria > other Gammaproteobacteria > Microbulbifer)
Projected from a reference pathway through KEGG orthologs, so not all of it need apply to this organism.
Class: Pathway map

[Pentose phosphate pathway (Pentose phosphate cycle) (module M00004, complete in this genome)]
1) beta-D-Glucose 6-phosphate => D-Glucono-1,5-lactone 6-phosphate. beta-D-Glucose 6-phosphate + NADP+ <=> D-Glucono-1,5-lactone 6-phosphate + NADPH + H+ (R02736, EC 1.1.1.363, 1.1.1.49). Catalysed by glucose-6-phosphate 1-dehydrogenase: zwf (GTQ55_04900). Alternatively: beta-D-Glucose 6-phosphate + NAD+ <=> D-Glucono-1,5-lactone 6-phosphate + NADH + H+ (R10907, EC 1.1.1.363). Catalysed by glucose-6-phosphate 1-dehydrogenase: zwf.
2) D-Glucono-1,5-lactone 6-phosphate => 6-Phospho-D-gluconate. D-Glucono-1,5-lactone 6-phosphate + H2O <=> 6-Phospho-D-gluconate (R02035, EC 3.1.1.31). Catalysed by 6-phosphogluconolactonase: pgl (GTQ55_04905).
3) 6-Phospho-D-gluconate => D-Ribulose 5-phosphate. 6-Phospho-D-gluconate + NADP+ <=> D-Ribulose 5-phosphate + CO2 + NADPH + H+ (R01528, EC 1.1.1.44). Catalysed by 6-phosphogluconate dehydrogenase: gndA (GTQ55_11020). Alternatively: 6-Phospho-D-gluconate + NAD+ <=> D-Ribulose 5-phosphate + CO2 + NADH + H+ (R10221, EC 1.1.1.343). Catalysed by 6-phosphogluconate dehydrogenase: gndA.
4) D-Ribulose 5-phosphate <=> D-Xylulose 5-phosphate (R01529, EC 5.1.3.1). Catalysed by ribulose-phosphate 3-epimerase: GTQ55_16065.
5) From the product of step 3: D-Ribulose 5-phosphate <=> D-Ribose 5-phosphate. D-Ribose 5-phosphate <=> D-Ribulose 5-phosphate (R01056, EC 5.3.1.6). Catalysed by ribose 5-phosphate isomerase A: rpiA (GTQ55_02830).
6) D-Ribose 5-phosphate + D-Xylulose 5-phosphate <=> Sedoheptulose 7-phosphate + D-Glyceraldehyde 3-phosphate. Sedoheptulose 7-phosphate + D-Glyceraldehyde 3-phosphate <=> D-Ribose 5-phosphate + D-Xylulose 5-phosphate (R01641, EC 2.2.1.1). Catalysed by transketolase: tkt (GTQ55_02400).
7) Sedoheptulose 7-phosphate + D-Glyceraldehyde 3-phosphate <=> D-Erythrose 4-phosphate + D-Fructose 6-phosphate (R08575, EC 2.2.1.2). Catalysed by transaldolase: tal (GTQ55_13915), tal (GTQ55_16240).
8) D-Erythrose 4-phosphate + D-Xylulose 5-phosphate <=> D-Fructose 6-phosphate + D-Glyceraldehyde 3-phosphate. D-Fructose 6-phosphate + D-Glyceraldehyde 3-phosphate <=> D-Erythrose 4-phosphate + D-Xylulose 5-phosphate (R01067, EC 2.2.1.1). Catalysed by transketolase: tkt.
9) D-Fructose 6-phosphate <=> alpha-D-Glucose 6-phosphate. alpha-D-Glucose 6-phosphate <=> D-Fructose 6-phosphate (R13199, EC 5.3.1.9). Catalysed by glucose-6-phosphate isomerase: GTQ55_04890, GTQ55_12640.
10) alpha-D-Glucose 6-phosphate <=> beta-D-Glucose 6-phosphate (R02739, EC 5.3.1.9). Catalysed by glucose-6-phosphate isomerase: GTQ55_04890, GTQ55_12640.

[Glycolysis (Embden-Meyerhof pathway), glucose => pyruvate (module M00001, complete in this genome)]
1) alpha-D-Glucose => alpha-D-Glucose 6-phosphate. ATP + alpha-D-Glucose <=> ADP + alpha-D-Glucose 6-phosphate (R01786, EC 2.7.1.2). Catalysed by glucokinase: glk (GTQ55_15590).
2) alpha-D-Glucose 6-phosphate <=> D-Fructose 6-phosphate. Reaction R13199 (GTQ55_04890, GTQ55_12640), as in step 9 of module M00004.
3) D-Fructose 6-phosphate => D-Fructose 1,6-bisphosphate. ATP + D-Fructose 6-phosphate <=> ADP + D-Fructose 1,6-bisphosphate (R00756, EC 2.7.1.11). Catalysed by 6-phosphofructokinase 2: GTQ55_09040; ATP-dependent phosphofructokinase / diphosphate-dependent phosphofructokinase: GTQ55_13365.
4) D-Fructose 1,6-bisphosphate <=> Glycerone phosphate + D-Glyceraldehyde 3-phosphate (R01068, EC 4.1.2.13). Catalysed by fructose-bisphosphate aldolase, class II: GTQ55_02545.
5) Glycerone phosphate <=> D-Glyceraldehyde 3-phosphate. D-Glyceraldehyde 3-phosphate <=> Glycerone phosphate (R01015, EC 5.3.1.1). Catalysed by triosephosphate isomerase (TIM): GTQ55_14280.
6) D-Glyceraldehyde 3-phosphate <=> 3-Phospho-D-glyceroyl phosphate. D-Glyceraldehyde 3-phosphate + Orthophosphate + NAD+ <=> 3-Phospho-D-glyceroyl phosphate + NADH + H+ (R01061, EC 1.2.1.12). Catalysed by glyceraldehyde 3-phosphate dehydrogenase (phosphorylating): gap (GTQ55_04915), GTQ55_08220, gap (GTQ55_09045).
7) 3-Phospho-D-glyceroyl phosphate <=> 3-Phospho-D-glycerate. ATP + 3-Phospho-D-glycerate <=> ADP + 3-Phospho-D-glyceroyl phosphate (R01512, EC 2.7.2.3). Catalysed by phosphoglycerate kinase: pgk (GTQ55_02540).
8) 3-Phospho-D-glycerate <=> 2-Phospho-D-glycerate. 2-Phospho-D-glycerate <=> 3-Phospho-D-glycerate (R01518, EC 5.4.2.12). Catalysed by 2,3-bisphosphoglycerate-independent phosphoglycerate mutase: GTQ55_01540.
9) 2-Phospho-D-glycerate <=> Phosphoenolpyruvate. 2-Phospho-D-glycerate <=> Phosphoenolpyruvate + H2O (R00658, EC 4.2.1.11). Catalysed by enolase 1/2/3: GTQ55_06895.
10) Phosphoenolpyruvate => Pyruvate. ATP + Pyruvate <=> ADP + Phosphoenolpyruvate (R00200, EC 2.7.1.40). Catalysed by pyruvate kinase: pyk (GTQ55_04920), pyk (GTQ55_14225).

[Citrate cycle (TCA cycle, Krebs cycle) (module M00009, complete in this genome)]
1) Acetyl-CoA + Oxaloacetate <=> Citrate. Citrate + CoA <=> Acetyl-CoA + H2O + Oxaloacetate (R00351, EC 2.3.3.1, 2.3.3.5). Catalysed by citrate synthase: gltA (GTQ55_05340); 2-methylcitrate synthase: prpC (GTQ55_08360).
2) Citrate => Isocitrate. Citrate <=> cis-Aconitate + H2O (R01325, EC 4.2.1.3). Catalysed by aconitate hydratase 2 / 2-methylisocitrate dehydratase: acnB (GTQ55_07820); aconitate hydratase A / 2-methylisocitrate dehydratase: GTQ55_15125. Then: Isocitrate <=> cis-Aconitate + H2O (R01900, EC 4.2.1.3). Catalysed by aconitate hydratase 2 / 2-methylisocitrate dehydratase: acnB; aconitate hydratase A / 2-methylisocitrate dehydratase: GTQ55_15125. Alternatively: Citrate <=> Isocitrate (R01324, EC 4.2.1.3). Catalysed by aconitate hydratase 2 / 2-methylisocitrate dehydratase: acnB; aconitate hydratase A / 2-methylisocitrate dehydratase: GTQ55_15125.
3) Isocitrate => 2-Oxoglutarate. Isocitrate + NADP+ <=> Oxalosuccinate + NADPH + H+ (R01899, EC 1.1.1.42). Catalysed by isocitrate dehydrogenase: GTQ55_09175. Then: Oxalosuccinate <=> 2-Oxoglutarate + CO2 (R00268, EC 1.1.1.42). Catalysed by isocitrate dehydrogenase: GTQ55_09175. Alternatively: Isocitrate + NADP+ <=> 2-Oxoglutarate + CO2 + NADPH + H+ (R00267, EC 1.1.1.42). Catalysed by isocitrate dehydrogenase: GTQ55_09175.
4) 2-Oxoglutarate + Enzyme N6-(lipoyl)lysine => [Dihydrolipoyllysine-residue succinyltransferase] S-succinyldihydrolipoyllysine. 2-Oxoglutarate + Thiamin diphosphate <=> 3-Carboxy-1-hydroxypropyl-ThPP + CO2 (R00621, EC 1.2.4.2). Catalysed by 2-oxoglutarate dehydrogenase E1 component: GTQ55_05365. Then: 3-Carboxy-1-hydroxypropyl-ThPP + Enzyme N6-(lipoyl)lysine <=> [Dihydrolipoyllysine-residue succinyltransferase] S-succinyldihydrolipoyllysine + Thiamin diphosphate (R03316, EC 1.2.4.2). Catalysed by 2-oxoglutarate dehydrogenase E1 component: GTQ55_05365. Alternatively: 2-Oxoglutarate + Enzyme N6-(lipoyl)lysine <=> [Dihydrolipoyllysine-residue succinyltransferase] S-succinyldihydrolipoyllysine + CO2 (R01700, EC 1.2.4.2). Catalysed by 2-oxoglutarate dehydrogenase E1 component: GTQ55_05365.
5) [Dihydrolipoyllysine-residue succinyltransferase] S-succinyldihydrolipoyllysine => Succinyl-CoA + Enzyme N6-(dihydrolipoyl)lysine. Succinyl-CoA + Enzyme N6-(dihydrolipoyl)lysine <=> CoA + [Dihydrolipoyllysine-residue succinyltransferase] S-succinyldihydrolipoyllysine (R02570, EC 2.3.1.61). Catalysed by 2-oxoglutarate dehydrogenase E2 component (dihydrolipoamide succinyltransferase): odhB (GTQ55_05370).
6) Enzyme N6-(dihydrolipoyl)lysine => Enzyme N6-(lipoyl)lysine. Enzyme N6-(dihydrolipoyl)lysine + NAD+ <=> Enzyme N6-(lipoyl)lysine + NADH + H+ (R07618, EC 1.8.1.4). Catalysed by dihydrolipoyl dehydrogenase: lpdA (GTQ55_05375).
7) Succinyl-CoA <=> Succinate. ATP + Succinate + CoA <=> ADP + Orthophosphate + Succinyl-CoA (R00405, EC 6.2.1.5). Catalysed by succinyl-CoA synthetase alpha subunit: sucD (GTQ55_05385); succinyl-CoA synthetase beta subunit: sucC (GTQ55_05380).
8) Succinate <=> Fumarate. Quinone + Succinate <=> Hydroquinone + Fumarate (R02164, EC 1.3.5.1). Catalysed by succinate dehydrogenase flavoprotein subunit: GTQ55_05355; succinate dehydrogenase iron-sulfur subunit: sdhB (GTQ55_05360); succinate dehydrogenase cytochrome b subunit: sdhC (GTQ55_05345); succinate dehydrogenase membrane anchor subunit: sdhD (GTQ55_05350).
9) Fumarate <=> (S)-Malate. (S)-Malate <=> Fumarate + H2O (R01082, EC 4.2.1.2). Catalysed by fumarate hydratase, class I: GTQ55_06465; fumarate hydratase, class II: GTQ55_07395.
10) (S)-Malate <=> Oxaloacetate. (S)-Malate + NAD+ <=> Oxaloacetate + NADH + H+ (R00342, EC 1.1.1.37). Catalysed by malate dehydrogenase: GTQ55_09365.

[Methylcitrate cycle (module M00982, complete in this genome)]
1) Oxaloacetate + Propanoyl-CoA <=> 2-Methylcitrate. 2-Methylcitrate + CoA <=> Propanoyl-CoA + Oxaloacetate + H2O (R00931, EC 2.3.3.5). Catalysed by 2-methylcitrate synthase: prpC.
2) 2-Methylcitrate => 2-Methyl-trans-aconitate. 2-Methylcitrate <=> 2-Methyl-trans-aconitate + H2O (R11263, EC 4.2.1.117). Catalysed by 2-methylcitrate dehydratase (2-methyl-trans-aconitate forming): acnD (GTQ55_08365).
3) 2-Methyl-trans-aconitate <=> (Z)-But-2-ene-1,2,3-tricarboxylate (R11264, EC 5.3.3.-). Catalysed by 2-methylaconitate isomerase: prpF (GTQ55_08370).
  Alternative to steps 2-3: 2-Methylcitrate => (Z)-But-2-ene-1,2,3-tricarboxylate. 2-Methylcitrate <=> (Z)-But-2-ene-1,2,3-tricarboxylate + H2O (R04424, EC 4.2.1.79). Catalysed by 2-methylcitrate dehydratase: GTQ55_08535.
4) (Z)-But-2-ene-1,2,3-tricarboxylate <=> (2S,3R)-3-Hydroxybutane-1,2,3-tricarboxylate. (2S,3R)-3-Hydroxybutane-1,2,3-tricarboxylate <=> (Z)-But-2-ene-1,2,3-tricarboxylate + H2O (R04425, EC 4.2.1.99). Catalysed by aconitate hydratase 2 / 2-methylisocitrate dehydratase: acnB; aconitate hydratase A / 2-methylisocitrate dehydratase: GTQ55_15125.
5) (2S,3R)-3-Hydroxybutane-1,2,3-tricarboxylate <=> Succinate. (2S,3R)-3-Hydroxybutane-1,2,3-tricarboxylate <=> Pyruvate + Succinate (R00409, EC 4.1.3.30). Catalysed by isocitrate/methylisocitrate lyase: GTQ55_09240; methylisocitrate lyase: prpB (GTQ55_08355).
6) Succinate <=> Fumarate. Reaction R02164 (GTQ55_05355, sdhB, sdhC, sdhD), as in step 8 of module M00009.
7) Fumarate <=> (S)-Malate. Reaction R01082 (GTQ55_06465, GTQ55_07395), as in step 9 of module M00009.
8) (S)-Malate <=> Oxaloacetate. Reaction R00342 (GTQ55_09365), as in step 10 of module M00009.

[Glyoxylate cycle (module M00012, complete in this genome)]
1) Acetyl-CoA + Oxaloacetate <=> Citrate. Reaction R00351 (gltA, prpC), as in step 1 of module M00009.
2) Citrate => cis-Aconitate. Reaction R01325 (acnB, GTQ55_15125), as in step 2 of module M00009.
3) cis-Aconitate => Isocitrate. Reaction R01900 (acnB, GTQ55_15125), as in step 2 of module M00009.
4) Isocitrate => Glyoxylate. Isocitrate <=> Succinate + Glyoxylate (R00479, EC 4.1.3.1). Catalysed by isocitrate/methylisocitrate lyase: GTQ55_09240.
5) Acetyl-CoA + Glyoxylate <=> (S)-Malate. (S)-Malate + CoA <=> Acetyl-CoA + H2O + Glyoxylate (R00472, EC 2.3.3.9). Catalysed by malate synthase: GTQ55_09230.
6) (S)-Malate <=> Oxaloacetate. Reaction R00342 (GTQ55_09365), as in step 10 of module M00009.

[Entner-Doudoroff pathway, glucose-6P => glyceraldehyde-3P + pyruvate (module M00008, complete in this genome)]
1) beta-D-Glucose 6-phosphate => D-Glucono-1,5-lactone 6-phosphate. Reaction R02736 (zwf), as in step 1 of module M00004.
2) D-Glucono-1,5-lactone 6-phosphate => 6-Phospho-D-gluconate. Reaction R02035 (pgl), as in step 2 of module M00004.
3) 6-Phospho-D-gluconate => 2-Dehydro-3-deoxy-6-phospho-D-gluconate. 6-Phospho-D-gluconate <=> 2-Dehydro-3-deoxy-6-phospho-D-gluconate + H2O (R02036, EC 4.2.1.12). Catalysed by phosphogluconate dehydratase: GTQ55_04895.
4) 2-Dehydro-3-deoxy-6-phospho-D-gluconate <=> D-Glyceraldehyde 3-phosphate + Pyruvate (R05605, EC 4.1.2.14). Catalysed by 2-dehydro-3-deoxyphosphogluconate aldolase / (4S)-4-hydroxy-2-oxoglutarate aldolase: eda (GTQ55_04910).

[Glycine cleavage system (module M00621, complete in this genome)]
1) Glycine + Lipoylprotein <=> [Protein]-S8-aminomethyldihydrolipoyllysine + CO2 (R03425, EC 1.4.4.2). Catalysed by glycine cleavage system P protein (glycine dehydrogenase): gcvP (GTQ55_13700).
2) [Protein]-S8-aminomethyldihydrolipoyllysine + Tetrahydrofolate <=> Dihydrolipoylprotein + 5,10-Methylenetetrahydrofolate + Ammonia (R04125, EC 2.1.2.10). Catalysed by glycine cleavage system T protein (aminomethyltransferase): gcvT (GTQ55_02910).
3) Dihydrolipoylprotein => Lipoylprotein. Dihydrolipoylprotein + NAD+ <=> Lipoylprotein + NADH + H+ (R03815, EC 1.8.1.4). Catalysed by dihydrolipoyl dehydrogenase: lpdA.
4) From the substrate of step 2: Glycine + Tetrahydrofolate => Ammonia + 5,10-Methylenetetrahydrofolate. Glycine + Tetrahydrofolate + NAD+ <=> 5,10-Methylenetetrahydrofolate + Ammonia + CO2 + NADH + H+ (R01221, EC 1.4.1.27). Catalysed by glycine cleavage system P protein (glycine dehydrogenase): gcvP; dihydrolipoyl dehydrogenase: lpdA; glycine cleavage system T protein (aminomethyltransferase): gcvT; glycine cleavage system H protein: gcvH (GTQ55_02915).

[Serine biosynthesis, glycerate-3P => serine (module M00020, complete in this genome)]
1) 3-Phospho-D-glycerate => 3-Phosphonooxypyruvate. 3-Phospho-D-glycerate + NAD+ <=> 3-Phosphonooxypyruvate + NADH + H+ (R01513, EC 1.1.1.95). Catalysed by D-3-phosphoglycerate dehydrogenase / 2-oxoglutarate reductase: serA (GTQ55_02560).
2) 3-Phosphonooxypyruvate => O-Phospho-L-serine. O-Phospho-L-serine + 2-Oxoglutarate <=> 3-Phosphonooxypyruvate + L-Glutamate (R04173, EC 2.6.1.52). Catalysed by phosphoserine aminotransferase: serC (GTQ55_10765).
3) O-Phospho-L-serine => L-Serine. O-Phospho-L-serine + H2O <=> L-Serine + Orthophosphate (R00582, EC 3.1.3.3). Catalysed by phosphoserine phosphatase: serB (GTQ55_01985).

[Cysteine biosynthesis, serine => cysteine (module M00021, complete in this genome)]
1) L-Serine => O-Acetyl-L-serine. L-Serine + Acetyl-CoA <=> O-Acetyl-L-serine + CoA (R00586, EC 2.3.1.30). Catalysed by serine O-acetyltransferase: cysE (GTQ55_02040), cysE (GTQ55_13465).
2) O-Acetyl-L-serine + Hydrogen sulfide => L-Cysteine. O-Acetyl-L-serine + Hydrogen sulfide <=> L-Cysteine + Acetate (R00897, EC 2.5.1.47). Catalysed by cysteine synthase: cysK (GTQ55_01035).

[Phosphate acetyltransferase-acetate kinase pathway, acetyl-CoA => acetate (module M00579, complete in this genome)]
1) Acetyl-CoA <=> Acetyl phosphate. Acetyl-CoA + Orthophosphate <=> CoA + Acetyl phosphate (R00230, EC 2.3.1.8). Catalysed by phosphate acetyltransferase: GTQ55_09250.
2) Acetyl phosphate <=> Acetate. ATP + Acetate <=> ADP + Acetyl phosphate (R00315, EC 2.7.2.1). Catalysed by acetate kinase: GTQ55_09245.

[Formaldehyde assimilation, serine pathway (module M00346, partly present)]
1) Glycine => L-Serine. 5,10-Methylenetetrahydrofolate + Glycine + H2O <=> Tetrahydrofolate + L-Serine (R00945, EC 2.1.2.1). Catalysed by glycine hydroxymethyltransferase: GTQ55_03525.
2) L-Serine => Hydroxypyruvate. Reaction R00588. No gene is listed for this step.
3) Hydroxypyruvate => D-Glycerate. D-Glycerate + NAD+ <=> Hydroxypyruvate + NADH + H+ (R01388, EC 1.1.1.29). Catalysed by glycerate dehydrogenase: GTQ55_04625.
4) D-Glycerate => 2-Phospho-D-glycerate. D-Glycerate + ATP <=> 2-Phospho-D-glycerate + ADP (R08572, EC 2.7.1.165). Catalysed by glycerate 2-kinase: GTQ55_14230.
5) 2-Phospho-D-glycerate <=> Phosphoenolpyruvate. Reaction R00658 (GTQ55_06895), as in step 9 of module M00001.
6) Phosphoenolpyruvate => Oxaloacetate. Orthophosphate + Oxaloacetate <=> H2O + Phosphoenolpyruvate + CO2 (R00345, EC 4.1.1.31). Catalysed by phosphoenolpyruvate carboxylase: GTQ55_00945.
7) Oxaloacetate <=> (S)-Malate. Reaction R00342 (GTQ55_09365), as in step 10 of module M00009.
8) (S)-Malate => L-Malyl-CoA. Reaction R01256. No gene is listed for this step.
9) L-Malyl-CoA <=> Glyoxylate. Reaction R00473. No gene is listed for this step.
10) Glyoxylate => Glycine. Reaction R00588. No gene is listed for this step.

[Further reactions]
  Acetyl-CoA => Malonyl-CoA. ATP + Acetyl-CoA + HCO3- <=> ADP + Orthophosphate + Malonyl-CoA (R00742, EC 6.4.1.2). Catalysed by acetyl-CoA carboxylase, biotin carboxylase subunit: accC (GTQ55_15990); acetyl-CoA carboxylase carboxyl transferase subunit alpha: GTQ55_06305; acetyl-CoA carboxylase carboxyl transferase subunit beta: GTQ55_11860; acetyl-CoA carboxylase biotin carboxyl carrier protein: GTQ55_15985.
  3-Hydroxypropionyl-CoA => Propenoyl-CoA. 3-Hydroxypropionyl-CoA <=> Propenoyl-CoA + H2O (R03045, EC 4.2.1.17). Catalysed by 3-hydroxyacyl-CoA dehydrogenase / enoyl-CoA hydratase / 3-hydroxybutyryl-CoA epimerase: GTQ55_10550; 3-hydroxyacyl-CoA dehydrogenase / enoyl-CoA hydratase / 3-hydroxybutyryl-CoA epimerase / enoyl-CoA isomerase: fadB (GTQ55_07580).
  Crotonoyl-CoA <=> (S)-3-Hydroxybutanoyl-CoA. (S)-3-Hydroxybutanoyl-CoA <=> Crotonoyl-CoA + H2O (R03026, EC 4.2.1.17). Catalysed by 3-hydroxyacyl-CoA dehydrogenase / enoyl-CoA hydratase / 3-hydroxybutyryl-CoA epimerase: GTQ55_10550; 3-hydroxyacyl-CoA dehydrogenase / enoyl-CoA hydratase / 3-hydroxybutyryl-CoA epimerase / enoyl-CoA isomerase: fadB.
  (S)-3-Hydroxybutanoyl-CoA <=> Acetoacetyl-CoA. (S)-3-Hydroxybutanoyl-CoA + NAD+ <=> Acetoacetyl-CoA + NADH + H+ (R01975, EC 1.1.1.35). Catalysed by 3-hydroxyacyl-CoA dehydrogenase / enoyl-CoA hydratase / 3-hydroxybutyryl-CoA epimerase: GTQ55_10550; 3-hydroxyacyl-CoA dehydrogenase / enoyl-CoA hydratase / 3-hydroxybutyryl-CoA epimerase / enoyl-CoA isomerase: fadB.
  Acetoacetyl-CoA <=> Acetyl-CoA. 2 Acetyl-CoA <=> CoA + Acetoacetyl-CoA (R00238, EC 2.3.1.16, 2.3.1.9). Catalysed by acetyl-CoA C-acetyltransferase: GTQ55_07065, GTQ55_08295, GTQ55_10555, GTQ55_13185.
  Pyruvate => Phosphoenolpyruvate. ATP + Pyruvate + H2O <=> AMP + Phosphoenolpyruvate + Orthophosphate (R00199, EC 2.7.9.2). Catalysed by pyruvate, water dikinase: ppsA (GTQ55_09025), ppsA (GTQ55_09280).
  D-Erythrose 4-phosphate + Glycerone phosphate => Sedoheptulose 1,7-bisphosphate. Sedoheptulose 1,7-bisphosphate <=> Glycerone phosphate + D-Erythrose 4-phosphate (R01829, EC 4.1.2.13). Catalysed by fructose-bisphosphate aldolase, class II: GTQ55_02545.
  Hydrogen peroxide => Oxygen. 2 Hydrogen peroxide <=> Oxygen + 2 H2O (R00009, EC 1.11.1.6). Catalysed by catalase: GTQ55_05540.
  (S)-Malate <=> Pyruvate. (S)-Malate + NAD+ <=> Pyruvate + CO2 + NADH + H+ (R00214, EC 1.1.1.38). Catalysed by malate dehydrogenase (oxaloacetate-decarboxylating): maeA (GTQ55_00825).
  Acetate => Acetyl-CoA. ATP + Acetate + CoA <=> AMP + Diphosphate + Acetyl-CoA (R00235, EC 6.2.1.1). Catalysed by acetyl-CoA synthetase: acs (GTQ55_02155), acs (GTQ55_05215).
  10-Formyltetrahydrofolate => 5,10-Methenyltetrahydrofolate. 5,10-Methenyltetrahydrofolate + H2O <=> 10-Formyltetrahydrofolate + H+ (R01655, EC 3.5.4.9). Catalysed by methylenetetrahydrofolate dehydrogenase (NADP+) / methenyltetrahydrofolate cyclohydrolase: folD (GTQ55_07950).
  5,10-Methenyltetrahydrofolate => 5,10-Methylenetetrahydrofolate. 5,10-Methylenetetrahydrofolate + NADP+ <=> 5,10-Methenyltetrahydrofolate + NADPH (R01220, EC 1.5.1.5). Catalysed by methylenetetrahydrofolate dehydrogenase (NADP+) / methenyltetrahydrofolate cyclohydrolase: folD.
  5,10-Methylenetetrahydrofolate => 5-Methyltetrahydrofolate. 5-Methyltetrahydrofolate + NAD+ <=> 5,10-Methylenetetrahydrofolate + NADH + H+ (R07168, EC 1.5.1.54). Catalysed by methylenetetrahydrofolate reductase (NADH): metF (GTQ55_02380).
  3-Oxopropanoate => Acetyl-CoA. 3-Oxopropanoate + CoA + NAD+ <=> Acetyl-CoA + CO2 + NADH + H+ (R00705, EC 1.2.1.18, 1.2.1.27). Catalysed by malonate-semialdehyde dehydrogenase (acetylating) / methylmalonate-semialdehyde dehydrogenase: mmsA (GTQ55_12485).
  3-Oxopropanoate => Acetyl-CoA. 3-Oxopropanoate + CoA + NADP+ <=> Acetyl-CoA + CO2 + NADPH + H+ (R00706, EC 1.2.1.18). Catalysed by malonate-semialdehyde dehydrogenase (acetylating) / methylmalonate-semialdehyde dehydrogenase: mmsA.
  2-Dehydro-3-deoxy-D-gluconate => 2-Dehydro-3-deoxy-6-phospho-D-gluconate. ATP + 2-Dehydro-3-deoxy-D-gluconate <=> ADP + 2-Dehydro-3-deoxy-6-phospho-D-gluconate (R01541, EC 2.7.1.45). Catalysed by 2-dehydro-3-deoxygluconokinase: GTQ55_16320.
  Oxaloacetate => Phosphoenolpyruvate. ATP + Oxaloacetate <=> ADP + Phosphoenolpyruvate + CO2 (R00341, EC 4.1.1.49). Catalysed by phosphoenolpyruvate carboxykinase (ATP): GTQ55_01000.
  (S)-Malate <=> Pyruvate + CO2. (S)-Malate + NADP+ <=> Pyruvate + CO2 + NADPH + H+ (R00216, EC 1.1.1.40). Catalysed by malate dehydrogenase (oxaloacetate-decarboxylating)(NADP+): GTQ55_00680.
  D-Ribose 5-phosphate <=> 5-Phospho-alpha-D-ribose 1-diphosphate. ATP + D-Ribose 5-phosphate <=> AMP + 5-Phospho-alpha-D-ribose 1-diphosphate (R01049, EC 2.7.6.1). Catalysed by ribose-phosphate pyrophosphokinase: prs (GTQ55_04980), prs (GTQ55_06320), prs (GTQ55_12740).
  Pyruvate => Acetyl-CoA. Pyruvate + CoA + NAD+ <=> Acetyl-CoA + CO2 + NADH + H+ (R00209, EC 1.2.1.104). Catalysed by pyruvate dehydrogenase E1 component: aceE (GTQ55_13660); dihydrolipoyl dehydrogenase: lpdA; pyruvate dehydrogenase E2 component (dihydrolipoyllysine-residue acetyltransferase): aceF (GTQ55_13655).
  Crotonoyl-CoA => Butanoyl-CoA. Butanoyl-CoA + NAD+ <=> Crotonoyl-CoA + NADH + H+ (R01171, EC 1.3.1.44). Catalysed by enoyl-[acyl-carrier protein] reductase / trans-2-enoyl-CoA reductase (NAD+): fabV (GTQ55_13585).
  2-Oxoglutarate => Succinyl-CoA. 2-Oxoglutarate + CoA + NAD+ <=> Succinyl-CoA + CO2 + NADH + H+ (R08549, EC 1.2.1.105). Catalysed by 2-oxoglutarate dehydrogenase E1 component: GTQ55_05365; dihydrolipoyl dehydrogenase: lpdA; 2-oxoglutarate dehydrogenase E2 component (dihydrolipoamide succinyltransferase): odhB.
  alpha-D-Glucose 6-phosphate <=> beta-D-Fructose 6-phosphate (R02740, EC 5.3.1.9). Catalysed by glucose-6-phosphate isomerase: GTQ55_04890, GTQ55_12640.
  L-Serine => Ammonia + Pyruvate. L-Serine <=> Pyruvate + Ammonia (R00220, EC 4.3.1.17, 4.3.1.19). Catalysed by L-serine dehydratase: GTQ55_09805; threonine dehydratase: ilvA (GTQ55_02835), GTQ55_05940.
  Formaldehyde => Formate. S-Formylglutathione + H2O <=> Formate + Glutathione (R00527, EC 3.1.2.12). Catalysed by S-formylglutathione hydrolase: fghA (GTQ55_03810).
  Formaldehyde => Formate. S-(Hydroxymethyl)glutathione + NAD+ <=> S-Formylglutathione + NADH + H+ (R06983, EC 1.1.1.284). Catalysed by S-(hydroxymethyl)glutathione dehydrogenase / alcohol dehydrogenase: GTQ55_03805.

[Modules complete in this genome]
  Serine biosynthesis, glycerate-3P => serine (M00020)
  Cysteine biosynthesis, serine => cysteine (M00021)
  Citrate cycle, first carbon oxidation, oxaloacetate => 2-oxoglutarate (M00010)
  Citrate cycle, second carbon oxidation, 2-oxoglutarate => oxaloacetate (M00011)
  Glyoxylate cycle (M00012)
  Glycolysis, core module involving three-carbon compounds (M00002)
  Pentose phosphate pathway (Pentose phosphate cycle) (M00004)
  PRPP biosynthesis, ribose-5P => PRPP (M00005)
  Pentose phosphate pathway, oxidative phase, glucose-6P => ribulose-5P (M00006)
  Glycolysis (Embden-Meyerhof pathway), glucose => pyruvate (M00001)
  Pentose phosphate pathway, non-oxidative phase, fructose-6P => ribose-5P (M00007)
  Entner-Doudoroff pathway, glucose-6P => glyceraldehyde-3P + pyruvate (M00008)
  Citrate cycle (TCA cycle, Krebs cycle) (M00009)
  Glycine cleavage system (M00621)
  Phosphate acetyltransferase-acetate kinase pathway, acetyl-CoA => acetate (M00579)
  CAM (Crassulacean acid metabolism), dark (M00168)
  Pyruvate oxidation, pyruvate => acetyl-CoA (M00307)
  Methylcitrate cycle (M00982)
